Cysteine and methionine metabolism in Latilactobacillus curvatus
Subsystem of Latilactobacillus_curvatus_ELA214388_testmultiplegenomes (TheMEMOLab/SalmonMicrobialGenomeAtlas_SMGA), a genome-scale metabolic model of Latilactobacillus curvatus. It holds 8 reactions and 8 genes.
The model file names no subsystems; reactions are grouped by the subsystem or pathway that their identifiers have in BiGG, VMH, KEGG or MetaCyc, so a group may be only a fragment of its pathway.

1. ATP L methionine S adenosyltransferase, EC 2.5.1.6
   ATP + H2O + L-Methionine => Phosphate + H+ + Diphosphate + S-Adenosyl-L-methionine  (cytosol)
   Genes: Latilactobacillus_curvatus_ELA214388__testmultiplegenomes.RAST.CDS.1228

2. S Adenosyl L homocysteine homocysteinylribohydrolase, EC 3.2.2.9
   H2O + S-Adenosyl-L-homocysteine <=> Adenine + S-Ribosyl-L-homocysteine  (cytosol)
   Genes: Latilactobacillus_curvatus_ELA214388__testmultiplegenomes.RAST.CDS.868

3. Methylthioadenosine methylthioribohydrolase, EC 3.2.2.16, 3.2.2.9
   H2O + 5-Methylthioadenosine <=> Adenine + 5-Methylthio-D-ribose  (cytosol)
   Genes: Latilactobacillus_curvatus_ELA214388__testmultiplegenomes.RAST.CDS.868 and Latilactobacillus_curvatus_ELA214388__testmultiplegenomes.RAST.CDS.868

4. 3 Sulfino L alanine 4 carboxy lyase, EC 4.1.1.12
   H+ + 3-Sulfino-L-alanine <=> L-Alanine + Sulfur dioxide  (cytosol)
   Genes: Latilactobacillus_curvatus_ELA214388__testmultiplegenomes.RAST.CDS.1385

5. O3 acetyl L serine hydrogen sulfide 2 amino 2 carboxyethyltransferase, EC 2.5.1.47, 2.5.1.65
   O-Acetyl-L-serine + Hydrogen sulfide => Acetate + L-Cysteine  (cytosol)
   Genes: Latilactobacillus_curvatus_ELA214388__testmultiplegenomes.RAST.CDS.1397

6. L Cysteine 2 oxoglutarate aminotransferase, EC 2.6.1.1, 2.6.1.3
   2-Oxoglutarate + L-Cysteine <=> L-Glutamate + Mercaptopyruvate  (cytosol)
   Genes: Latilactobacillus_curvatus_ELA214388__testmultiplegenomes.RAST.CDS.248

7. Succinyl CoA L homoserine O succinyltransferase, EC 2.3.1.46
   Succinyl-CoA + L-Homoserine => CoA + O-Succinyl-L-homoserine  (cytosol)
   Genes: Latilactobacillus_curvatus_ELA214388__testmultiplegenomes.RAST.CDS.1396

8. L methionine oxidized thioredoxin S oxidoreductase, EC 1.8.4.13, 1.8.4.14
   H2O + L-Methionine + Oxidized thioredoxin <=> Reduced thioredoxin + L-Methionine Sulfoxide  (cytosol)
   Genes: Latilactobacillus_curvatus_ELA214388__testmultiplegenomes.RAST.CDS.598 or Latilactobacillus_curvatus_ELA214388__testmultiplegenomes.RAST.CDS.558

Genes: Latilactobacillus_curvatus_ELA214388__testmultiplegenomes.RAST.CDS.1228, Latilactobacillus_curvatus_ELA214388__testmultiplegenomes.RAST.CDS.868, Latilactobacillus_curvatus_ELA214388__testmultiplegenomes.RAST.CDS.1385, Latilactobacillus_curvatus_ELA214388__testmultiplegenomes.RAST.CDS.248, Latilactobacillus_curvatus_ELA214388__testmultiplegenomes.RAST.CDS.1397, Latilactobacillus_curvatus_ELA214388__testmultiplegenomes.RAST.CDS.1396, Latilactobacillus_curvatus_ELA214388__testmultiplegenomes.RAST.CDS.598, Latilactobacillus_curvatus_ELA214388__testmultiplegenomes.RAST.CDS.558